filtered-Reactions.tbl (DriesClose/Validation-PaRMMoSaHN): mycolate biosynthesis
Organism: an organism or community that the file does not name
59 reactions and 8 genes.

1. Dodecanoyl-[acyl-carrier protein]:malonyl-CoA C-acyltransferase(decarboxylating, oxoacyl- and enoyl-reducing) (rxn05324_c0), EC 1.3.1.9
   H+ + NADH + (2E)-Dodecenoyl-[acp] → NAD + Dodecanoyl-ACP  (cytosol)
   Genes: MAHDIM_03195 or MAHDIM_04390

2. dodecanoyl-[acyl-carrier-protein]:malonyl-[acyl-carrier-protein] C-acyltransferase (decarboxylating) (rxn05345_c0), EC 2.3.1.180
   H+ + Dodecanoyl-ACP + Malonyl-acyl-carrierprotein- → CO2 + 3-oxotetradecanoyl-acp + ACP  (cytosol)
   Genes: MAHDIM_04390 or MAHDIM_04605 or MAHDIM_04625

3. (3R)-3-Hydroxytetradecanoyl-[acyl-carrier-protein]:NADP+ oxidoreductase (rxn05342_c0), EC 2.3.1.86
   NADP + HMA ⇌ H+ + NADPH + 3-oxotetradecanoyl-acp  (cytosol)
   Genes: MAHDIM_04390

4. acetyl-CoA:[acyl-carrier-protein] S-acetyltransferase (rxn05349_c0), EC 2.3.1.180
   Acetyl-CoA + ACP ⇌ CoA + Acetyl-ACP  (cytosol)
   Genes: MAHDIM_04390 or MAHDIM_04605

5. Acyl-[acyl-carrier-protein]:malonyl-[acyl-carrier-protein] C-acyltransferase (decarboxylating) (rxn05347_c0), EC 2.3.1.180
   H+ + Malonyl-acyl-carrierprotein- + Acetyl-ACP → CO2 + Acetoacetyl-ACP + ACP  (cytosol)
   Genes: MAHDIM_04390 or MAHDIM_04605 or MAHDIM_04625

6. (3R)-3-Hydroxybutanoyl-[acyl-carrier protein]:NADP+ oxidoreductase (rxn05339_c0), EC 2.3.1.86
   NADP + (R)-3-Hydroxybutanoyl-[acyl-carrier protein] ⇌ H+ + NADPH + Acetoacetyl-ACP  (cytosol)
   Genes: MAHDIM_04390

7. Malonyl-CoA:[acyl-carrier-protein] S-malonyltransferase (rxn05465_c0), EC 2.3.1.39
   Malonyl-CoA + ACP → CoA + Malonyl-acyl-carrierprotein-  (cytosol)
   Genes: MAHDIM_04390 or MAHDIM_04615

8. Octanoyl-[acyl-carrier protein]:malonyl-[acyl-carrier-protein] C-acyltransferase (decarboxylating) (rxn05343_c0), EC 2.3.1.180
   H+ + Octanoyl-ACP + Malonyl-acyl-carrierprotein- → CO2 + 3-oxodecanoyl-acp + ACP  (cytosol)
   Genes: MAHDIM_04390 or MAHDIM_04605 or MAHDIM_04625

9. (3R)-3-Hydroxydecanoyl-[acyl-carrier-protein]:NADP+ oxidoreductase (rxn05338_c0), EC 2.3.1.86
   H+ + NADPH + 3-oxodecanoyl-acp → NADP + (R)-3-Hydroxydecanoyl-[acyl-carrier protein]  (cytosol)
   Genes: MAHDIM_04390

10. (3R)-3-Hydroxybutanoyl-[acyl-carrier-protein] hydro-lyase (rxn05333_c0), EC 4.2.1.59, 4.2.1.58, 4.2.1.60, 4.2.1.61
   (R)-3-Hydroxydecanoyl-[acyl-carrier protein] ⇌ H2O + (2E)-Decenoyl-[acp]  (cytosol)
   Genes: MAHDIM_03190 or MAHDIM_04390 or MAHDIM_04635

11. Decanoyl-[acyl-carrier protein]:malonyl-CoA C-acyltransferase(decarboxylating, oxoacyl- and enoyl-reducing) (rxn05327_c0), EC 1.3.1.9
   H+ + NADH + (2E)-Decenoyl-[acp] → NAD + Decanoyl-ACP  (cytosol)
   Genes: MAHDIM_03195 or MAHDIM_04390

12. Decanoyl-[acyl-carrier protein]:malonyl-[acyl-carrier-protein] C-acyltransferase (decarboxylating) (rxn05348_c0), EC 2.3.1.180
   H+ + Decanoyl-ACP + Malonyl-acyl-carrierprotein- → CO2 + 3-oxododecanoyl-acp + ACP  (cytosol)
   Genes: MAHDIM_04390 or MAHDIM_04605 or MAHDIM_04625

13. (3R)-3-Hydroxydodecanoyl-[acyl-carrier-protein]:NADP+ oxidoreductase (rxn05340_c0), EC 2.3.1.86
   NADP + D-3-Hydroxydodecanoyl-[acp] ⇌ H+ + NADPH + 3-oxododecanoyl-acp  (cytosol)
   Genes: MAHDIM_04390

14. Tetradecanoyl-[acyl-carrier protein]:malonyl-[acyl-carrier-protein] C-acyltransferase (decarboxylating) (rxn05344_c0), EC 2.3.1.180
   H+ + Myristoyl-ACP + Malonyl-acyl-carrierprotein- → CO2 + 3-oxohexadecanoyl-acp + ACP  (cytosol)
   Genes: MAHDIM_04390 or MAHDIM_04605 or MAHDIM_04625

15. (3R)-3-Hydroxypalmitoyl-[acyl-carrier-protein]:NADP+ oxidoreductase (rxn05336_c0), EC 2.3.1.86
   NADP + R-3-hydroxypalmitoyl-acyl-carrierprotein- ⇌ H+ + NADPH + 3-oxohexadecanoyl-acp  (cytosol)
   Genes: MAHDIM_04390

16. butyryl-[acyl-carrier protein]:malonyl-[acyl-carrier-protein] C-acyltransferase (decarboxylating) (rxn05346_c0), EC 2.3.1.180
   H+ + Butyryl-ACP + Malonyl-acyl-carrierprotein- → CO2 + 3-Oxohexanoyl-[acp] + ACP  (cytosol)
   Genes: MAHDIM_04390 or MAHDIM_04605 or MAHDIM_04625

17. (3R)-3-Hydroxyhexanoyl-[acyl-carrier-protein]:NADP+ oxidoreductase (rxn05337_c0), EC 2.3.1.86
   NADP + D-3-Hydroxyhexanoyl-[acp] ⇌ H+ + NADPH + 3-Oxohexanoyl-[acp]  (cytosol)
   Genes: MAHDIM_04390

18. hexanoyl-[acyl-carrier protein]:malonyl-[acyl-carrier-protein] C-acyltransferase (decarboxylating) (rxn05350_c0), EC 2.3.1.180
   H+ + Hexanoyl-ACP + Malonyl-acyl-carrierprotein- → CO2 + 3-oxooctanoyl-acp + ACP  (cytosol)
   Genes: MAHDIM_04390 or MAHDIM_04605 or MAHDIM_04625

19. (3R)-3-Hydroxyoctanoyl-[acyl-carrier-protein]:NADP+ oxidoreductase (rxn05341_c0), EC 2.3.1.86
   NADP + (R)-3-Hydroxyoctanoyl-[acyl-carrier protein] ⇌ H+ + NADPH + 3-oxooctanoyl-acp  (cytosol)
   Genes: MAHDIM_04390

20. 3-oxoacyl-[acyl-carrier-protein] synthase (n-C12:1) (rxn07997_c0), EC 2.3.1.179, 2.3.1.41
   H+ + Malonyl-acyl-carrierprotein- + cis-dec-3-enoyl-[acyl-carrier protein] → CO2 + ACP + 3-oxo-cis-dodec-5-enoyl-[acyl-carrier protein]  (cytosol)
   Genes: MAHDIM_04625

21. 3-oxoacyl-[acyl-carrier-protein] synthase (n-C14:1) (rxn07998_c0), EC 2.3.1.179, 2.3.1.41
   H+ + Malonyl-acyl-carrierprotein- + cis-dodec-5-enoyl-[acyl-carrier protein] → CO2 + ACP + 3-oxo-cis-myristol-7-eoyl-[acyl-carrier protein]  (cytosol)
   Genes: MAHDIM_04625

22. 3-oxoacyl-[acyl-carrier-protein] synthase (n-C16:1) (rxn08000_c0), EC 2.3.1.179, 2.3.1.41
   H+ + Malonyl-acyl-carrierprotein- + Tetradecenoyl-ACP → CO2 + ACP + 3-oxo-cis-palm-9-eoyl-[acyl-carrier protein]  (cytosol)
   Genes: MAHDIM_04625

23. 3-oxoacyl-[acyl-carrier-protein] synthase (n-C18:0) (rxn08001_c0), EC 2.3.1.179, 2.3.1.41
   H+ + Malonyl-acyl-carrierprotein- + Palmitoyl-ACP → CO2 + ACP + 3-Oxooctadecanoyl-[acyl-carrier protein]  (cytosol)
   Genes: MAHDIM_04625

24. 3-oxoacyl-[acyl-carrier-protein] synthase (n-C18:1) (rxn08002_c0), EC 2.3.1.179, 2.3.1.41
   H+ + Malonyl-acyl-carrierprotein- + Hexadecenoyl-ACP → CO2 + ACP + 3-oxo-cis-vacc-11-enoyl-[acyl-carrier protein]  (cytosol)
   Genes: MAHDIM_04625

25. b-ketoacyl synthetase (Iso-C14:0) (rxn13667_c0), EC 2.3.1.179, 2.3.1.41
   12 H+ + 8 NADPH + 4 Malonyl-acyl-carrierprotein- + Iso-C6:0 ACP → 4 H2O + 4 CO2 + 8 NADP + 4 ACP + Iso-C14:0 ACP  (cytosol)
   Genes: MAHDIM_04625

26. b-ketoacyl synthetase (Iso-C15:0) (rxn13668_c0), EC 2.3.1.179, 2.3.1.41
   12 H+ + 8 NADPH + 4 Malonyl-acyl-carrierprotein- + Iso-C7:0 ACP → 4 H2O + 4 CO2 + 8 NADP + 4 ACP + iso-C15:0 ACP  (cytosol)
   Genes: MAHDIM_04625

27. b-ketoacyl synthetase (C15:0) (rxn13669_c0), EC 2.3.1.179, 2.3.1.41
   15 H+ + 10 NADPH + 5 Malonyl-acyl-carrierprotein- + Fatty Acid (n-C5:0 ACP) → 5 H2O + 5 CO2 + 10 NADP + 5 ACP + pentadecanoyl-ACP (n-C15:0ACP)  (cytosol)
   Genes: MAHDIM_04625

28. b-ketoacyl synthetase (Iso-C16:0) (rxn13671_c0), EC 2.3.1.179, 2.3.1.41
   15 H+ + 10 NADPH + 5 Malonyl-acyl-carrierprotein- + Iso-C6:0 ACP → 5 H2O + 5 CO2 + 10 NADP + 5 ACP + Iso-C16:0 ACP  (cytosol)
   Genes: MAHDIM_04625

29. b-ketoacyl synthetase (C17:0) (rxn13673_c0), EC 2.3.1.179, 2.3.1.41
   18 H+ + 12 NADPH + 6 Malonyl-acyl-carrierprotein- + Fatty Acid (n-C5:0 ACP) → 6 H2O + 6 CO2 + 12 NADP + 6 ACP + heptadecanoyl-ACP (n-C17:0ACP)  (cytosol)
   Genes: MAHDIM_04625

30. MALONYL-ACPDECARBOX-RXN (rxn27984_c0), EC 2.3.1.179, 2.3.1.41
   H+ + Malonyl-acyl-carrierprotein- → CO2 + Acetyl-ACP  (cytosol)
   Genes: MAHDIM_04625

31. (3R)-3-Hydroxybutanoyl-[acyl-carrier-protein] hydro-lyase (rxn05329_c0), EC 4.2.1.59, 4.2.1.58, 4.2.1.60, 4.2.1.61
   (R)-3-Hydroxybutanoyl-[acyl-carrier protein] → H2O + But-2-enoyl-[acyl-carrier protein]  (cytosol)
   Genes: MAHDIM_03190 or MAHDIM_04635

32. Butyryl-[acyl-carrier protein]:malonyl-CoA C-acyltransferase(decarboxylating, oxoacyl- and enoyl-reducing) (rxn05322_c0), EC 1.3.1.9
   H+ + NADH + But-2-enoyl-[acyl-carrier protein] → NAD + Butyryl-ACP  (cytosol)
   Genes: MAHDIM_03195 or MAHDIM_04390

33. 3-hydroxyacyl-[acyl-carrier-protein] dehydratase (n-C4:0) (rxn07981_c0), EC 4.2.1.59, 4.2.1.58, 4.2.1.60, 4.2.1.61
   (R)-3-Hydroxyacyl-[acyl-carrier protein] ⇌ H2O + But-2-enoyl-[acyl-carrier protein]  (cytosol)
   Genes: MAHDIM_03190 or MAHDIM_04635

34. (3R)-3-Hydroxybutanoyl-[acyl-carrier-protein] hydro-lyase (rxn05330_c0), EC 4.2.1.59, 4.2.1.58, 4.2.1.60, 4.2.1.61
   D-3-Hydroxyhexanoyl-[acp] ⇌ H2O + (2E)-Hexenoyl-[acp]  (cytosol)
   Genes: MAHDIM_03190 or MAHDIM_04390 or MAHDIM_04635

35. Hexanoyl-[acyl-carrier protein]:malonyl-CoA C-acyltransferase(decarboxylating, oxoacyl- and enoyl-reducing) (rxn05326_c0), EC 1.3.1.9
   H+ + NADH + (2E)-Hexenoyl-[acp] → NAD + Hexanoyl-ACP  (cytosol)
   Genes: MAHDIM_03195 or MAHDIM_04390

36. (3R)-3-Hydroxypalmitoyl-[acyl-carrier-protein] hydro-lyase (rxn05332_c0), EC 4.2.1.59, 4.2.1.58, 4.2.1.60, 4.2.1.61
   R-3-hydroxypalmitoyl-acyl-carrierprotein- ⇌ H2O + (2E)-Hexadecenoyl-[acp]  (cytosol)
   Genes: MAHDIM_03190 or MAHDIM_04390 or MAHDIM_04635

37. Hexadecanoyl-[acyl-carrier protein]:malonyl-CoA C-acyltransferase(decarboxylating, oxoacyl- and enoyl-reducing) (rxn05328_c0), EC 1.3.1.9
   H+ + NADH + (2E)-Hexadecenoyl-[acp] → NAD + hexadecanoyl-acp  (cytosol)
   Genes: MAHDIM_03195 or MAHDIM_04390

38. trans hexadecenoyl-[acp] reductase (rxn08392_c0), EC 1.3.1.9
   H+ + NADH + (2E)-Hexadecenoyl-[acp] → NAD + Palmitoyl-ACP  (cytosol)
   Genes: MAHDIM_03195

39. (3R)-3-Hydroxybutanoyl-[acyl-carrier-protein] hydro-lyase (rxn05334_c0), EC 4.2.1.59, 4.2.1.58, 4.2.1.60, 4.2.1.61
   (R)-3-Hydroxyoctanoyl-[acyl-carrier protein] → H2O + (2E)-Octenoyl-[acp]  (cytosol)
   Genes: MAHDIM_03190 or MAHDIM_04390 or MAHDIM_04635

40. Octanoyl-[acyl-carrier protein]:malonyl-CoA C-acyltransferase(decarboxylating, oxoacyl- and enoyl-reducing) (rxn05325_c0), EC 1.3.1.9
   H+ + NADH + (2E)-Octenoyl-[acp] → NAD + Octanoyl-ACP  (cytosol)
   Genes: MAHDIM_03195 or MAHDIM_04390

41. (3R)-3-Hydroxypalmitoyl-[acyl-carrier-protein] hydro-lyase (rxn05335_c0), EC 4.2.1.59, 4.2.1.58, 4.2.1.60, 4.2.1.61
   HMA ⇌ H2O + (2E)-Tetradecenoyl-[acp]  (cytosol)
   Genes: MAHDIM_03190 or MAHDIM_04390 or MAHDIM_04635

42. Tetradecanoyl-[acyl-carrier protein]:malonyl-CoA C-acyltransferase(decarboxylating, oxoacyl- and enoyl-reducing) (rxn05323_c0), EC 1.3.1.9
   H+ + NADH + (2E)-Tetradecenoyl-[acp] → NAD + Myristoyl-ACP  (cytosol)
   Genes: MAHDIM_03195 or MAHDIM_04390

43. acyl-[acyl-carrier-protein]:NAD+ oxidoreductase (rxn05994_c0), EC 1.3.1.9
   H+ + NADH + trans-2,3-Dehydroacyl-[acyl-carrier protein] → NAD + Acyl-[acyl-carrier protein]  (cytosol)
   Genes: MAHDIM_03195

44. S-Adenosyl-L-methionine:unsaturated-phospholipid methyltransferase (cyclizing) (rxn06373_c0), EC 2.1.1.79
   S-Adenosyl-L-methionine + Phospholipid olefinic fatty acid → H+ + S-Adenosyl-homocysteine + Phospholipid cyclopropane fatty acid  (cytosol)
   Genes: MAHDIM_11035

45. (3R)-3-Hydroxypalmitoyl-[acyl-carrier protein] hydro-lyase (rxn06698_c0), EC 4.2.1.59, 4.2.1.58, 4.2.1.60, 4.2.1.61
   R-3-hydroxypalmitoyl-acyl-carrierprotein- ⇌ H2O + 2-Hexadecenoyl-[acyl-carrier protein]  (cytosol)
   Genes: MAHDIM_03190 or MAHDIM_04635

46. rxn07579 (rxn07579_c0), EC 1.3.1.9
   H+ + NADH + (2E)-Octadecenoyl-[acp] → NAD + Stearoyl-[acyl-carrier protein]  (cytosol)
   Genes: MAHDIM_03195

47. 3-hydroxyacyl-[acyl-carrier-protein] dehydratase (n-C12:1) (rxn07976_c0), EC 4.2.1.59, 4.2.1.58, 4.2.1.60, 4.2.1.61
   (R)-3-hydroxy-cis-dodec-5-enoyl-[acyl-carrier protein] → H2O + trans-3-cis-5-dodecenoyl-[acyl-carrier protein]  (cytosol)
   Genes: MAHDIM_03190 or MAHDIM_04635

48. enoyl-[acyl-carrier-protein] reductase (NADH) (n-C12:1) (rxn08386_c0), EC 1.3.1.9
   H+ + NADH + trans-3-cis-5-dodecenoyl-[acyl-carrier protein] ⇌ NAD + cis-dodec-5-enoyl-[acyl-carrier protein]  (cytosol)
   Genes: MAHDIM_03195

49. 3-hydroxyacyl-[acyl-carrier-protein] dehydratase (n-C14:1) (rxn07977_c0), EC 4.2.1.59, 4.2.1.58, 4.2.1.60, 4.2.1.61
   (R)-3-hydroxy-cis-myristol-7-eoyl-[acyl-carrier protein] → H2O + trans-3-cis-7-myristoleoyl-[acyl-carrier protein]  (cytosol)
   Genes: MAHDIM_03190 or MAHDIM_04635

50. enoyl-[acyl-carrier-protein] reductase (NADH) (n-C14:1) (rxn08390_c0), EC 1.3.1.9
   H+ + NADH + trans-3-cis-7-myristoleoyl-[acyl-carrier protein] ⇌ NAD + Tetradecenoyl-ACP  (cytosol)
   Genes: MAHDIM_03195

51. 3-hydroxyacyl-[acyl-carrier-protein] dehydratase (n-C16:1) (rxn07978_c0), EC 4.2.1.59, 4.2.1.58, 4.2.1.60, 4.2.1.61
   (R)-3-hydroxy-cis-palm-9-eoyl-[acyl-carrier protein] → H2O + trans-3-cis-9-palmitoleoyl-[acyl-carrier protein]  (cytosol)
   Genes: MAHDIM_03190 or MAHDIM_04635

52. enoyl-[acyl-carrier-protein] reductase (NADH) (n-C16:1) (rxn08394_c0), EC 1.3.1.9
   H+ + NADH + trans-3-cis-9-palmitoleoyl-[acyl-carrier protein] ⇌ NAD + Hexadecenoyl-ACP  (cytosol)
   Genes: MAHDIM_03195

53. 3-hydroxyacyl-[acyl-carrier-protein] dehydratase (n-C18:0) (rxn07979_c0), EC 4.2.1.59, 4.2.1.58, 4.2.1.60, 4.2.1.61
   R-3-Hydroxyoctadecanoyl-acyl-carrierprotein- → H2O + trans-octadec-2-enoyl-[acyl-carrier protein]  (cytosol)
   Genes: MAHDIM_03190 or MAHDIM_04635

54. 3-hydroxyacyl-[acyl-carrier-protein] dehydratase (n-C18:1) (rxn07980_c0), EC 4.2.1.59, 4.2.1.58, 4.2.1.60, 4.2.1.61
   (R)-3-hydroxy-cis-vacc-11-enoyl-[acyl-carrier protein] → H2O + trans-3-cis-11-vacceoyl-[acyl-carrier protein]  (cytosol)
   Genes: MAHDIM_03190 or MAHDIM_04635

55. enoyl-[acyl-carrier-protein] reductase (NADH) (n-C18:1) (rxn08398_c0), EC 1.3.1.9
   H+ + NADH + trans-3-cis-11-vacceoyl-[acyl-carrier protein] ⇌ NAD + Octadecenoyl-ACP  (cytosol)
   Genes: MAHDIM_03195

56. cyclopropane fatty acid synthase (Phosphatidylethanolamine, n-C16:0) (rxn08206_c0), EC 2.1.1.79
   2 S-Adenosyl-L-methionine + phosphatidylethanolamine dihexadec-9enoyl → 3 H+ + 2 S-Adenosyl-homocysteine + cyclopropane phosphatidylethanolamine dihexadec-9,10-cyclo-anoyl  (cytosol)
   Genes: MAHDIM_11035

57. cyclopropane fatty acid synthase (Phosphatidylglycerol, n-C16:0) (rxn08207_c0), EC 2.1.1.79
   2 S-Adenosyl-L-methionine + Phosphatidylglycerol dihexadec-9-enoyl → 2 H+ + 2 S-Adenosyl-homocysteine + cyclopropane phosphatidylglycerol dihexadec-9,10-cyclo-anoyl  (cytosol)
   Genes: MAHDIM_11035

58. cyclopropane fatty acid synthase (Phosphatidylethanolamine, n-C18:0) (rxn08208_c0), EC 2.1.1.79
   2 S-Adenosyl-L-methionine + phosphatidylethanolamine dioctadec-11-enoyl → 3 H+ + 2 S-Adenosyl-homocysteine + cyclopropane phosphatidylethanolamine dioctadec-11,12-cyclo-anoyl  (cytosol)
   Genes: MAHDIM_11035

59. cyclopropane fatty acid synthase (Phosphatidylglycerol, n-C18:0) (rxn08209_c0), EC 2.1.1.79
   2 S-Adenosyl-L-methionine + Phosphatidylglycerol dioctadec-11-enoyl → 2 H+ + 2 S-Adenosyl-homocysteine + cyclopropane phosphatidylglycerol dioctadec-11,12-cyclo-anoyl  (cytosol)
   Genes: MAHDIM_11035

Genes: MAHDIM_03195, MAHDIM_04390, MAHDIM_03190, MAHDIM_04635, MAHDIM_04605, MAHDIM_04625, MAHDIM_04615, MAHDIM_11035